Butirosin and neomycin biosynthesis in Helicobacter pylori HUP-B14
Subsystem of Path2Models BMID000000142666, a genome-scale metabolic model of Helicobacter pylori HUP-B14. It holds 1 reaction and 1 gene.
The model assigns no subsystems; reactions are grouped by the KEGG pathway of their KEGG reaction, so a group may be only a fragment of its pathway. Arrows are two-way because the pipeline did not curate directions.

reaction | equation | compartment | EC | gene rule | PMID
ATP:D-glucose 6-phosphotransferase | H(+) + beta-D-glucose 6-phosphate(2-) + ADP ⇌ ATP + D-glucopyranose | intracellular | 2.7.1.1, 2.7.1.2 | HPB14_05155 | -